Cardiolipin Biosynthesis CL(18:4(6Z,9Z,12Z,15Z)/22:6(4Z,7Z,10Z,13Z,16Z,19Z)/18:1(9Z)/20:2(11Z,14Z)) (SMP0255919)

Organism: Homo sapiens
Category: Metabolite Pathway / Metabolic

Description
Cardiolipin (CL) is an important component of the inner mitochondrial membrane where it constitutes about 20% of the total lipid composition. It is essential for the optimal function of numerous enzymes that are involved in mitochondrial energy metabolism (Wikipedia). Cardiolipin biosynthesis occurs mainly in the mitochondria, but there also exists an alternative synthesis route for CDP-diacylglycerol that takes place in the endoplasmic reticulum. This second route may supplement this pathway. All membrane-localized enzymes are coloured dark green in the image. First, dihydroxyacetone phosphate (or glycerone phosphate) from glycolysis is used by the cytosolic enzyme glycerol-3-phosphate dehydrogenase [NAD(+)] to synthesize sn-glycerol 3-phosphate. Second, the mitochondrial outer membrane enzyme glycerol-3-phosphate acyltransferase esterifies an acyl-group to the sn-1 position of sn-glycerol 3-phosphate to form 1-acyl-sn-glycerol 3-phosphate (lysophosphatidic acid or LPA). Third, the enzyme 1-acyl-sn-glycerol-3-phosphate acyltransferase converts LPA into phosphatidic acid (PA or 1,2-diacyl-sn-glycerol 3-phosphate) by esterifying an acyl-group to the sn-2 position of the glycerol backbone. PA is then transferred to the inner mitochondrial membrane to continue cardiolipin synthesis. Fourth, magnesium-dependent phosphatidate cytidylyltransferase catalyzes the conversion of PA into CDP-diacylglycerol. Fifth, CDP-diacylglycerol--glycerol-3-phosphate 3-phosphatidyltransferase synthesizes phosphatidylglycerophosphate (PGP). Sixth, phosphatidylglycerophosphatase and protein-tyrosine phosphatase dephosphorylates PGP to form phosphatidylglycerol (PG). Last, cardiolipin synthase catalyzes the synthesis of cardiolipin by transferring a phosphatidyl group from a second CDP-diacylglycerol to PG. It requires a divalent metal cation cofactor.

Reactions among these elements
1. Dihydroxyacetone phosphate + NADH => Glycerol 3-phosphate + NAD; catalysed by Glycerol-3-phosphate dehydrogenase [NAD(+)], cytoplasmic (GPD1)
2. Stearidonoyl-CoA + Glycerol 3-phosphate => Coenzyme A + LysoPA(18:4(6Z,9Z,12Z,15Z)/0:0); catalysed by Glycerol-3-phosphate acyltransferase (GPAM)
3. LysoPA(18:4(6Z,9Z,12Z,15Z)/0:0) + Docosahexaenoyl-CoA => Coenzyme A + PA(18:4(6Z,9Z,12Z,15Z)/22:6(4Z,7Z,10Z,13Z,16Z,19Z)); catalysed by 1-Acyl-sn-glycerol-3-phosphate acyltransferase epsilon

Proteins
Glycerol-3-phosphate dehydrogenase [NAD(+)], cytoplasmic (GPD1, P21695); 1-Acyl-sn-glycerol-3-phosphate acyltransferase epsilon (AGPAT5, Q9NUQ2); Phosphatidate cytidylyltransferase 2 (CDS2, O95674); CDP-diacylglycerol--glycerol-3-phosphate 3-phosphatidyltransferase, mitochondrial (PGS1, Q32NB8); Phosphatidylglycerophosphatase and protein-tyrosine phosphatase 1 (PTPMT1, Q8WUK0); Cardiolipin synthase (CRLS1, Q9UJA2); Glycerol-3-phosphate acyltransferase

Genes in the diagram
GPAM

Metabolites
Coenzyme A; Cytidine monophosphate; Cytidine triphosphate; Dihydroxyacetone phosphate; Docosahexaenoyl-CoA; Glycerol 3-phosphate; Hydrogen Ion; LysoPA(18:4(6Z,9Z,12Z,15Z)/0:0); NAD; NADH; PA(18:4(6Z,9Z,12Z,15Z)/22:6(4Z,7Z,10Z,13Z,16Z,19Z)); PG(16:0/16:0); Phosphate; Pyrophosphate; Stearidonoyl-CoA; Water

References
PMID 16678169, PMID 21173190, PMID 22409430, PMID 18238778, PMID 16460752, PMID 24549054, PMID 7772607, PMID 14702039, PMID 17974005